Fructose and mannose metabolism in Streptococcus pneumoniae GA62331
Subsystem of AGORA2 Streptococcus pneumoniae GA62331, a genome-scale metabolic model of Streptococcus pneumoniae GA62331, version 2.01. It holds 8 reactions and 8 genes.

1. D-Fructose 1-Phosphate D-Glyceraldehyde-3-Phosphate-Lyase, EC 4.1.2.13
   D-Fructose 1-phosphate ⇌ Dihydroxyacetone phosphate + D-Glyceraldehyde  (cytosol)
   Genes: CN35_RS06430

2. L-fuculose 1-phosphate aldolase, EC 4.1.2.17
   L-Fuculose 1-phosphate ⇌ Dihydroxyacetone phosphate + (S)-lactaldehyde  (cytosol)
   Genes: CN35_RS14195

3. L-fucose isomerase, EC 5.3.1.25
   L-fucose ⇌ L-fuculose  (cytosol)
   Genes: CN35_RS14160

4. L-fuculokinase, EC 2.7.1.51
   ATP + L-fuculose → ADP + L-Fuculose 1-phosphate + proton  (cytosol)
   Genes: CN35_RS14200

5. Hexokinase (D-Fructose:ATP), EC 2.7.1.1, 2.7.1.4
   ATP + D-Fructose → ADP + D-Fructose 6-phosphate + proton  (cytosol)
   Genes: CN35_RS11720

6. mannitol-1-phosphate 5-dehydrogenase, EC 1.1.1.17
   D-Mannitol 1-phosphate + Nicotinamide adenine dinucleotide ⇌ D-Fructose 6-phosphate + proton + Nicotinamide adenine dinucleotide - reduced  (cytosol)
   Genes: CN35_RS05595

7. Mannose-6-Phosphate Isomerase, EC 5.3.1.8
   D-Mannose 6-phosphate ⇌ D-Fructose 6-phosphate  (cytosol)
   Genes: CN35_RS07030

8. Alpha-galactosidase (EC 3.2.1.22)
   Water + mannotriose (beta-1,4) ⇌ D-Galactose + Melibiose  (cytosol)
   Genes: CN35_RS12520

Genes: CN35_RS06430, CN35_RS14160, CN35_RS14200, CN35_RS14195, CN35_RS11720, CN35_RS05595, CN35_RS07030, CN35_RS12520